A KEGG organism pathway
Organism: Enterobacter hormaechei subsp. xiangfangensis (Prokaryotes > Bacteria > Enterobacteria > Enterobacter)
The steps and any description are KEGG's general ones. This genome's genes are matched to them by orthology.

Reaction sequence 1:
1) L-Aspartate => 4-Phospho-L-aspartate. ATP + L-Aspartate <=> ADP + 4-Phospho-L-aspartate (R00480, EC 2.7.2.4). Catalysed by aspartate kinase: BFV63_01430; bifunctional aspartokinase / homoserine dehydrogenase 1: BFV63_03305; bifunctional aspartokinase / homoserine dehydrogenase 2: BFV63_21570.
2) 4-Phospho-L-aspartate => L-Aspartate 4-semialdehyde. L-Aspartate 4-semialdehyde + Orthophosphate + NADP+ <=> 4-Phospho-L-aspartate + NADPH + H+ (R02291, EC 1.2.1.11). Catalysed by aspartate-semialdehyde dehydrogenase: BFV63_20600.
3) L-Aspartate 4-semialdehyde => (2S,4S)-4-Hydroxy-2,3,4,5-tetrahydrodipicolinate. L-Aspartate 4-semialdehyde + Pyruvate <=> (2S,4S)-4-Hydroxy-2,3,4,5-tetrahydrodipicolinate + H2O (R10147, EC 4.3.3.7). Catalysed by 4-hydroxy-tetrahydrodipicolinate synthase: BFV63_15780.
4) (2S,4S)-4-Hydroxy-2,3,4,5-tetrahydrodipicolinate => 2,3,4,5-Tetrahydrodipicolinate. 2,3,4,5-Tetrahydrodipicolinate + NAD+ + H2O <=> (2S,4S)-4-Hydroxy-2,3,4,5-tetrahydrodipicolinate + NADH + H+ (R04198, EC 1.17.1.8). Catalysed by 4-hydroxy-tetrahydrodipicolinate reductase: BFV63_03410. Alternatively: 2,3,4,5-Tetrahydrodipicolinate + NADP+ + H2O <=> (2S,4S)-4-Hydroxy-2,3,4,5-tetrahydrodipicolinate + NADPH + H+ (R04199, EC 1.17.1.8). Catalysed by 4-hydroxy-tetrahydrodipicolinate reductase: BFV63_03410.
5) 2,3,4,5-Tetrahydrodipicolinate => N-Succinyl-2-L-amino-6-oxoheptanedioate. Succinyl-CoA + 2,3,4,5-Tetrahydrodipicolinate + H2O <=> CoA + N-Succinyl-2-L-amino-6-oxoheptanedioate (R04365, EC 2.3.1.117). Catalysed by 2,3,4,5-tetrahydropyridine-2,6-dicarboxylate N-succinyltransferase: BFV63_04015.
6) N-Succinyl-2-L-amino-6-oxoheptanedioate <=> N-Succinyl-LL-2,6-diaminoheptanedioate. N-Succinyl-LL-2,6-diaminoheptanedioate + 2-Oxoglutarate <=> N-Succinyl-2-L-amino-6-oxoheptanedioate + L-Glutamate (R04475, EC 2.6.1.17). Catalysed by acetylornithine/N-succinyldiaminopimelate aminotransferase: BFV63_20325.
7) N-Succinyl-LL-2,6-diaminoheptanedioate => LL-2,6-Diaminoheptanedioate. N-Succinyl-LL-2,6-diaminoheptanedioate + H2O <=> Succinate + LL-2,6-Diaminoheptanedioate (R02734, EC 3.5.1.18). Catalysed by succinyl-diaminopimelate desuccinylase: BFV63_15745.
8) LL-2,6-Diaminoheptanedioate <=> meso-2,6-Diaminoheptanedioate (R02735, EC 5.1.1.7). Catalysed by diaminopimelate epimerase: BFV63_00925.
9) meso-2,6-Diaminoheptanedioate => L-Lysine. meso-2,6-Diaminoheptanedioate <=> L-Lysine + CO2 (R00451, EC 4.1.1.20). Catalysed by diaminopimelate decarboxylase: BFV63_17845.

Further reactions:
- 2-Oxoadipate <=> L-2-Aminoadipate. L-2-Aminoadipate + 2-Oxoglutarate <=> 2-Oxoadipate + L-Glutamate (R01939, EC 2.6.1.39). Catalysed by 2-aminoadipate transaminase: BFV63_16935.
- meso-2,6-Diaminoheptanedioate => UDP-N-acetylmuramoyl-L-alanyl-gamma-D-glutamyl-meso-2,6-diaminopimelate. ATP + UDP-N-acetylmuramoyl-L-alanyl-D-glutamate + meso-2,6-Diaminoheptanedioate <=> ADP + Orthophosphate + UDP-N-acetylmuramoyl-L-alanyl-gamma-D-glutamyl-meso-2,6-diaminopimelate (R02788, EC 6.3.2.13). Catalysed by UDP-N-acetylmuramoyl-L-alanyl-D-glutamate--2,6-diaminopimelate ligase: BFV63_03615.
- UDP-N-acetylmuramoyl-L-alanyl-gamma-D-glutamyl-meso-2,6-diaminopimelate => UDP-N-acetylmuramoyl-L-alanyl-D-glutamyl-6-carboxy-L-lysyl-D-alanyl-D-alanine. ATP + UDP-N-acetylmuramoyl-L-alanyl-gamma-D-glutamyl-meso-2,6-diaminopimelate + D-Alanyl-D-alanine <=> ADP + Orthophosphate + UDP-N-acetylmuramoyl-L-alanyl-D-glutamyl-6-carboxy-L-lysyl-D-alanyl-D-alanine (R04617, EC 6.3.2.10). Catalysed by UDP-N-acetylmuramoyl-tripeptide--D-alanyl-D-alanine ligase: BFV63_03620.
- L-Homoserine <=> L-Aspartate 4-semialdehyde. L-Homoserine + NAD+ <=> L-Aspartate 4-semialdehyde + NADH + H+ (R01773, EC 1.1.1.3). Catalysed by bifunctional aspartokinase / homoserine dehydrogenase 1: BFV63_03305; bifunctional aspartokinase / homoserine dehydrogenase 2: BFV63_21570.
- L-Homoserine <=> L-Aspartate 4-semialdehyde. L-Homoserine + NADP+ <=> L-Aspartate 4-semialdehyde + NADPH + H+ (R01775, EC 1.1.1.3). Catalysed by bifunctional aspartokinase / homoserine dehydrogenase 1: BFV63_03305; bifunctional aspartokinase / homoserine dehydrogenase 2: BFV63_21570.

The pathway described above: Lysine biosynthesis - Enterobacter hormaechei subsp. xiangfangensis
KEGG pathway exf00300
Class: Metabolism > Amino acid metabolism

Modules complete in this genome:
- Lysine biosynthesis, succinyl-DAP pathway, aspartate => lysine (M00016)
